Arginine and proline metabolism in an organism or community that the file does not name
Subsystem of bin13.mdl (vicru93/Community-scale-metabolic-modelling-in-AD), a genome-scale metabolic model of an organism or community that the file does not name. It holds 17 reactions and 38 genes.
The model file names no subsystems; reactions are grouped by the subsystem or pathway that their identifiers have in BiGG, VMH, KEGG or MetaCyc, so a group may be only a fragment of its pathway.

- 2-Oxoglutarate + N-Acetylornithine <-> L-Glutamate + 2-Acetamido-5-oxopentanoate in the cytosol. N2-Acetyl-L-ornithine:2-oxoglutarate aminotransferase (EC 2.6.1.11), encoded by bin13.fa_assembly.RAST.CDS.1619 and bin13.fa_assembly.RAST.CDS.1619_mRNA.
- ATP + L-Glutamate -> ADP + L-Glutamyl 5-phosphate in the cytosol. ATP:L-glutamate 5-phosphotransferase (EC 2.7.2.11), encoded by bin13.fa_assembly.RAST.CDS.377.
- NADPH + H+ + L-Glutamyl 5-phosphate -> NADP + Phosphate + L-Glutamate5-semialdehyde in the cytosol. L-glutamate-5-semialdehyde:NADP+ 5-oxidoreductase (phosphorylating) (EC 1.2.1.41), encoded by bin13.fa_assembly.RAST.CDS.376 and bin13.fa_assembly.RAST.CDS.376_mRNA.
- L-Glutamate5-semialdehyde -> H2O + H+ + 1-Pyrroline-5-carboxylate in the cytosol. L-glutamate 5-semialdehyde dehydratase (spontaneous), no gene assigned.
- NADP + L-Proline <-> NADPH + 2 H+ + 1-Pyrroline-5-carboxylate in the cytosol. L-Proline:NADP+ 5-oxidoreductase (EC 1.5.1.2), encoded by bin13.fa_assembly.RAST.CDS.378_mRNA and bin13.fa_assembly.RAST.CDS.378.
- NAD + L-Proline <-> NADH + 2 H+ + 1-Pyrroline-5-carboxylate in the cytosol. L-Proline:NAD+ 5-oxidoreductase (EC 1.5.1.2), encoded by bin13.fa_assembly.RAST.CDS.378_mRNA and bin13.fa_assembly.RAST.CDS.378.
- Acetyl-CoA + L-Glutamate -> CoA + H+ + N-Acetyl-L-glutamate in the cytosol. Acetyl-CoA:L-glutamate N-acetyltransferase (EC 2.3.1.1), encoded by bin13.fa_assembly.RAST.CDS.1815 or (bin13.fa_assembly.RAST.CDS.2933 and bin13.fa_assembly.RAST.CDS.2484 and bin13.fa_assembly.RAST.CDS.2974 and bin13.fa_assembly.RAST.CDS.619_mRNA and bin13.fa_assembly.RAST.CDS.619 and bin13.fa_assembly.RAST.CDS.2308 and bin13.fa_assembly.RAST.CDS.2933_mRNA and bin13.fa_assembly.RAST.CDS.2974_mRNA and bin13.fa_assembly.RAST.CDS.866_mRNA and bin13.fa_assembly.RAST.CDS.866 and bin13.fa_assembly.RAST.CDS.2484_mRNA and bin13.fa_assembly.RAST.CDS.603_mRNA and bin13.fa_assembly.RAST.CDS.603 and bin13.fa_assembly.RAST.CDS.2308_mRNA).
- L-Glutamate + N-Acetylornithine <-> Ornithine + N-Acetyl-L-glutamate in the cytosol. N2-Acetyl-L-ornithine:L-glutamate N-acetyltransferase (EC 2.3.1.35), encoded by bin13.fa_assembly.RAST.CDS.1815.
- Ornithine + H+ -> CO2 + Putrescine in the cytosol. L-ornithine carboxy-lyase (putrescine-forming) (EC 4.1.1.17), encoded by bin13.fa_assembly.RAST.CDS.922 and bin13.fa_assembly.RAST.CDS.922_mRNA.
- Ornithine -> NH3 + L-Proline in the cytosol. L-ornithine ammonia-lyase (cyclizing; L-proline-forming) (EC 4.3.1.12), encoded by bin13.fa_assembly.RAST.CDS.3246 and bin13.fa_assembly.RAST.CDS.3246_mRNA.
- Ornithine + Carbamoylphosphate -> Phosphate + H+ + Citrulline in the cytosol. Carbamoyl-phosphate:L-ornithine carbamoyltransferase (EC 2.1.3.3), encoded by bin13.fa_assembly.RAST.CDS.2530_mRNA and bin13.fa_assembly.RAST.CDS.2530.
- ATP + N-Acetyl-L-glutamate <-> ADP + n-acetylglutamyl-phosphate in the cytosol. ATP:N-acetyl-L-glutamate 5-phosphotransferase (EC 2.7.2.8), encoded by bin13.fa_assembly.RAST.CDS.2320_mRNA and bin13.fa_assembly.RAST.CDS.2320.
- NADPH + H+ + n-acetylglutamyl-phosphate -> NADP + Phosphate + 2-Acetamido-5-oxopentanoate in the cytosol. N-acetyl-L-glutamate-5-semialdehyde:NADP+ 5-oxidoreductase (phosphrylating) (EC 1.2.1.38), encoded by bin13.fa_assembly.RAST.CDS.1813_mRNA and bin13.fa_assembly.RAST.CDS.1813.
- H2O + Agmatine -> Urea + Putrescine in the cytosol. Agmatine amidinohydrolase (EC 3.5.3.11), encoded by bin13.fa_assembly.RAST.CDS.3206_mRNA and bin13.fa_assembly.RAST.CDS.3206 and bin13.fa_assembly.RAST.CDS.188_mRNA and bin13.fa_assembly.RAST.CDS.188.
- Phosphocreatine -> Phosphate + Creatinine in the cytosol. rxn05129, no gene assigned.
- H2O + H+ + Creatinine <-> NH3 + N-Methylhydantoin in the cytosol. Creatinine iminohydrolase (EC 3.5.4.1, 3.5.4.21), encoded by bin13.fa_assembly.RAST.CDS.1347 and bin13.fa_assembly.RAST.CDS.1347_mRNA.
- 3 H2O + 2 NAD + 2,3-diketo5-methylthio-1-phosphopentane -> 4-methylthio 2-oxobutyrate + 2 NADH + Phosphate + Formate + 4 H+ in the cytosol. 2,3-diketo-5-methylthio-1-phosphopentane degradation reaction, no gene assigned.

Genes: bin13.fa_assembly.RAST.CDS.377, bin13.fa_assembly.RAST.CDS.1815, bin13.fa_assembly.RAST.CDS.2933, bin13.fa_assembly.RAST.CDS.2484, bin13.fa_assembly.RAST.CDS.2974, bin13.fa_assembly.RAST.CDS.619_mRNA, bin13.fa_assembly.RAST.CDS.619, bin13.fa_assembly.RAST.CDS.2308, bin13.fa_assembly.RAST.CDS.2933_mRNA, bin13.fa_assembly.RAST.CDS.2974_mRNA, bin13.fa_assembly.RAST.CDS.866_mRNA, bin13.fa_assembly.RAST.CDS.866, bin13.fa_assembly.RAST.CDS.2484_mRNA, bin13.fa_assembly.RAST.CDS.603_mRNA, bin13.fa_assembly.RAST.CDS.603, bin13.fa_assembly.RAST.CDS.2308_mRNA, bin13.fa_assembly.RAST.CDS.1347, bin13.fa_assembly.RAST.CDS.1347_mRNA, bin13.fa_assembly.RAST.CDS.922, bin13.fa_assembly.RAST.CDS.922_mRNA, bin13.fa_assembly.RAST.CDS.3246, bin13.fa_assembly.RAST.CDS.3246_mRNA, bin13.fa_assembly.RAST.CDS.1619, bin13.fa_assembly.RAST.CDS.1619_mRNA, bin13.fa_assembly.RAST.CDS.2320_mRNA, bin13.fa_assembly.RAST.CDS.2320, bin13.fa_assembly.RAST.CDS.378_mRNA, bin13.fa_assembly.RAST.CDS.378, bin13.fa_assembly.RAST.CDS.3206_mRNA, bin13.fa_assembly.RAST.CDS.3206, bin13.fa_assembly.RAST.CDS.188_mRNA, bin13.fa_assembly.RAST.CDS.188, bin13.fa_assembly.RAST.CDS.376, bin13.fa_assembly.RAST.CDS.376_mRNA, bin13.fa_assembly.RAST.CDS.1813_mRNA, bin13.fa_assembly.RAST.CDS.1813, bin13.fa_assembly.RAST.CDS.2530_mRNA, bin13.fa_assembly.RAST.CDS.2530